# Biosynthesis of cofactors - Nitrospina watsonii
KEGG pathway nwt01240
Organism: Nitrospina watsonii (Prokaryotes > Bacteria > Nitrospinota > Nitrospina)
Derived from the reference map by orthology, which does not show that the pathway is active here.
Class: Pathway map

[Pyrimidine ribonucleotide biosynthesis, UMP => UDP/UTP,CDP/CTP (module M00052, complete in this genome)]
(1) UMP <=> UDP. ATP + UMP <=> ADP + UDP (R00158, EC 2.7.4.22). Catalysed by uridylate kinase: pyrH (NSPWAT_0087).
(2) UDP <=> UTP. ATP + UDP <=> ADP + UTP (R00156, EC 2.7.4.6). Catalysed by nucleoside-diphosphate kinase: ndk (NSPWAT_1170).
(3) UTP => CTP. ATP + UTP + Ammonia <=> ADP + Orthophosphate + CTP (R00571, EC 6.3.4.2). Catalysed by CTP synthase: pyrG (NSPWAT_1635). Alternatively: ATP + UTP + L-Glutamine + H2O <=> ADP + Orthophosphate + CTP + L-Glutamate (R00573, EC 6.3.4.2). Catalysed by CTP synthase: pyrG.
(4) CTP <=> CDP. ATP + CDP <=> ADP + CTP (R00570, EC 2.7.4.6). Catalysed by nucleoside-diphosphate kinase: ndk.

[Coenzyme A biosynthesis, pantothenate => CoA (module M00120, complete in this genome)]
(1) Pantothenate => D-4'-Phosphopantothenate. ATP + Pantothenate <=> ADP + D-4'-Phosphopantothenate (R03018, EC 2.7.1.33). Catalysed by type III pantothenate kinase: coaX (NSPWAT_0767).
(2) D-4'-Phosphopantothenate => (R)-4'-Phosphopantothenoyl-L-cysteine. CTP + D-4'-Phosphopantothenate + L-Cysteine <=> CMP + Diphosphate + (R)-4'-Phosphopantothenoyl-L-cysteine (R04231, EC 6.3.2.5). Catalysed by phosphopantothenoylcysteine decarboxylase / phosphopantothenate---cysteine ligase: coaBC (NSPWAT_1857).
(3) (R)-4'-Phosphopantothenoyl-L-cysteine => Pantetheine 4'-phosphate. (R)-4'-Phosphopantothenoyl-L-cysteine <=> Pantetheine 4'-phosphate + CO2 (R03269, EC 4.1.1.36). Catalysed by phosphopantothenoylcysteine decarboxylase / phosphopantothenate---cysteine ligase: coaBC.
(4) Pantetheine 4'-phosphate => Dephospho-CoA. ATP + Pantetheine 4'-phosphate <=> Diphosphate + Dephospho-CoA (R03035, EC 2.7.7.3). Catalysed by pantetheine-phosphate adenylyltransferase: coaD (NSPWAT_2841).
(5) Dephospho-CoA => CoA. ATP + Dephospho-CoA <=> ADP + CoA (R00130, EC 2.7.1.24). Catalysed by dephospho-CoA kinase: coaE (NSPWAT_1439).

[Molybdenum cofactor biosynthesis, GTP => molybdenum cofactor (module M00880, complete in this genome)]
(1) GTP => (8S)-3',8-Cyclo-7,8-dihydroguanosine 5'-triphosphate. GTP + S-Adenosyl-L-methionine + Reduced acceptor <=> (8S)-3',8-Cyclo-7,8-dihydroguanosine 5'-triphosphate + 5'-Deoxyadenosine + L-Methionine + Acceptor (R09394, EC 4.1.99.22). Catalysed by GTP 3',8-cyclase: moaA (NSPWAT_0871).
(2) (8S)-3',8-Cyclo-7,8-dihydroguanosine 5'-triphosphate => Precursor Z. (8S)-3',8-Cyclo-7,8-dihydroguanosine 5'-triphosphate + H2O <=> Precursor Z + Diphosphate (R11372, EC 4.6.1.17). Catalysed by cyclic pyranopterin monophosphate synthase: moaC (NSPWAT_1591).
(3) Precursor Z => Molybdopterin. Precursor Z + 2 Thiocarboxy-[sulfur-carrier protein] <=> Molybdopterin + 2 Sulfur-carrier protein (R09395, EC 2.8.1.12). Catalysed by molybdopterin synthase catalytic subunit: moaE (NSPWAT_1593).
(4) Molybdopterin => Adenylated molybdopterin. ATP + Molybdopterin <=> Diphosphate + Adenylated molybdopterin (R09726, EC 2.7.7.75). Catalysed by molybdopterin adenylyltransferase: moaB (NSPWAT_2178).
(5) Adenylated molybdopterin => Molybdoenzyme molybdenum cofactor. Adenylated molybdopterin + Molybdate <=> Molybdoenzyme molybdenum cofactor + AMP + H2O (R09735, EC 2.10.1.1). Catalysed by molybdopterin molybdotransferase: NSPWAT_0407.

[Adenine ribonucleotide biosynthesis, IMP => ADP,ATP (module M00049, complete in this genome)]
(1) IMP => N6-(1,2-Dicarboxyethyl)-AMP. GTP + IMP + L-Aspartate <=> GDP + Orthophosphate + N6-(1,2-Dicarboxyethyl)-AMP (R01135, EC 6.3.4.4). Catalysed by adenylosuccinate synthase: purA (NSPWAT_0909).
(2) N6-(1,2-Dicarboxyethyl)-AMP => AMP. N6-(1,2-Dicarboxyethyl)-AMP <=> Fumarate + AMP (R01083, EC 4.3.2.2). Catalysed by adenylosuccinate lyase: purB (NSPWAT_0464).
(3) AMP => ADP. ATP + AMP <=> 2 ADP (R00127, EC 2.7.4.3). Catalysed by adenylate kinase: adk (NSPWAT_2563).
(4) ADP => ATP. ATP + NDP <=> ADP + Nucleoside triphosphate (R00331, EC 2.7.4.6). Catalysed by nucleoside-diphosphate kinase: ndk.

[C1-unit interconversion, prokaryotes (module M00140, complete in this genome)]
(1) Tetrahydrofolate => 5,10-Methylenetetrahydrofolate. 5,10-Methylenetetrahydrofolate + Glycine + H2O <=> Tetrahydrofolate + L-Serine (R00945, EC 2.1.2.1). Catalysed by glycine hydroxymethyltransferase: glyA (NSPWAT_1501).
(2) 5,10-Methylenetetrahydrofolate <=> 5,10-Methenyltetrahydrofolate. 5,10-Methylenetetrahydrofolate + NADP+ <=> 5,10-Methenyltetrahydrofolate + NADPH (R01220, EC 1.5.1.5). Catalysed by methylenetetrahydrofolate dehydrogenase (NADP+) / methenyltetrahydrofolate cyclohydrolase: folD (NSPWAT_0052).
(3) 5,10-Methenyltetrahydrofolate <=> 10-Formyltetrahydrofolate. 5,10-Methenyltetrahydrofolate + H2O <=> 10-Formyltetrahydrofolate + H+ (R01655, EC 3.5.4.9). Catalysed by methylenetetrahydrofolate dehydrogenase (NADP+) / methenyltetrahydrofolate cyclohydrolase: folD.
(4) 10-Formyltetrahydrofolate => Tetrahydrofolate. Tetrahydrofolate + Formate + ATP <=> ADP + Orthophosphate + 10-Formyltetrahydrofolate (R00943, EC 6.3.4.3). Catalysed by formate--tetrahydrofolate ligase: fhs (NSPWAT_1051).

[Riboflavin biosynthesis, plants and bacteria, GTP => riboflavin/FMN/FAD (module M00125, partly present)]
(1) GTP => 2,5-Diamino-6-(5-phospho-D-ribosylamino)pyrimidin-4(3H)-one. GTP + 4 H2O <=> Formate + 2,5-Diamino-6-(5-phospho-D-ribosylamino)pyrimidin-4(3H)-one + 2 Orthophosphate (R00425, EC 3.5.4.25). Catalysed by 3,4-dihydroxy 2-butanone 4-phosphate synthase / GTP cyclohydrolase II: ribBA (NSPWAT_1144).
(2) 2,5-Diamino-6-(5-phospho-D-ribosylamino)pyrimidin-4(3H)-one => 5-Amino-6-(5'-phosphoribosylamino)uracil. 2,5-Diamino-6-(5-phospho-D-ribosylamino)pyrimidin-4(3H)-one + H2O <=> 5-Amino-6-(5'-phosphoribosylamino)uracil + Ammonia (R03459, EC 3.5.4.26). Catalysed by diaminohydroxyphosphoribosylaminopyrimidine deaminase / 5-amino-6-(5-phosphoribosylamino)uracil reductase: ribD (NSPWAT_1142).
(3) 5-Amino-6-(5'-phosphoribosylamino)uracil => 5-Amino-6-(5'-phospho-D-ribitylamino)uracil. 5-Amino-6-(5'-phospho-D-ribitylamino)uracil + NADP+ <=> 5-Amino-6-(5'-phosphoribosylamino)uracil + NADPH + H+ (R03458, EC 1.1.1.193). Catalysed by diaminohydroxyphosphoribosylaminopyrimidine deaminase / 5-amino-6-(5-phosphoribosylamino)uracil reductase: ribD.
(4) 5-Amino-6-(5'-phospho-D-ribitylamino)uracil => 5-Amino-6-(1-D-ribitylamino)uracil. Reaction R07280. No gene is listed for this step.
(5) New starting compound: D-Ribulose 5-phosphate => L-3,4-Dihydroxybutan-2-one 4-phosphate. D-Ribulose 5-phosphate <=> L-3,4-Dihydroxybutan-2-one 4-phosphate + Formate (R07281, EC 4.1.99.12). Catalysed by 3,4-dihydroxy 2-butanone 4-phosphate synthase / GTP cyclohydrolase II: ribBA.
(6) 5-Amino-6-(1-D-ribitylamino)uracil + L-3,4-Dihydroxybutan-2-one 4-phosphate => 6,7-Dimethyl-8-(D-ribityl)lumazine. 5-Amino-6-(1-D-ribitylamino)uracil + L-3,4-Dihydroxybutan-2-one 4-phosphate <=> 6,7-Dimethyl-8-(D-ribityl)lumazine + 2 H2O + Orthophosphate (R04457, EC 2.5.1.78). Catalysed by 6,7-dimethyl-8-ribityllumazine synthase: ribE (NSPWAT_1145).
(7) 6,7-Dimethyl-8-(D-ribityl)lumazine => Riboflavin. 2 6,7-Dimethyl-8-(D-ribityl)lumazine <=> Riboflavin + 5-Amino-6-(1-D-ribitylamino)uracil (R00066, EC 2.5.1.9). Catalysed by riboflavin synthase: ribE (NSPWAT_1143).
(8) Riboflavin => FMN. ATP + Riboflavin <=> ADP + FMN (R00549, EC 2.7.1.26). Catalysed by riboflavin kinase / FMN adenylyltransferase: ribF (NSPWAT_2729).
(9) FMN => FAD. ATP + FMN <=> Diphosphate + FAD (R00161, EC 2.7.7.2). Catalysed by riboflavin kinase / FMN adenylyltransferase: ribF.

[Heme biosynthesis, plants and bacteria, glutamate => heme (module M00121, partly present)]
(1) L-Glutamate => L-Glutamyl-tRNA(Glu). tRNA(Glu) + L-Glutamate + ATP <=> L-Glutamyl-tRNA(Glu) + Diphosphate + AMP (R05578, EC 6.1.1.17). Catalysed by glutamyl-tRNA synthetase: gltX (NSPWAT_2077).
(2) L-Glutamyl-tRNA(Glu) => (S)-4-Amino-5-oxopentanoate. L-Glutamyl-tRNA(Glu) + NADPH + H+ <=> (S)-4-Amino-5-oxopentanoate + tRNA(Glu) + NADP+ (R04109, EC 1.2.1.70). Catalysed by glutamyl-tRNA reductase: hemA (NSPWAT_1498).
(3) (S)-4-Amino-5-oxopentanoate => 5-Aminolevulinate. 5-Aminolevulinate <=> (S)-4-Amino-5-oxopentanoate (R02272, EC 5.4.3.8). Catalysed by glutamate-1-semialdehyde 2,1-aminomutase: hemL (NSPWAT_1353).
(4) 5-Aminolevulinate => Porphobilinogen. 2 5-Aminolevulinate <=> Porphobilinogen + 2 H2O (R00036, EC 4.2.1.24). Catalysed by porphobilinogen synthase: hemB (NSPWAT_1228).
(5) Porphobilinogen => Hydroxymethylbilane. 4 Porphobilinogen + H2O <=> Hydroxymethylbilane + 4 Ammonia (R00084, EC 2.5.1.61). Catalysed by hydroxymethylbilane synthase: hemC (NSPWAT_1497).
(6) Hydroxymethylbilane => Uroporphyrinogen III. Hydroxymethylbilane <=> Uroporphyrinogen III + H2O (R03165, EC 4.2.1.75). Catalysed by uroporphyrinogen III methyltransferase / synthase: NSPWAT_0388.
(7) Uroporphyrinogen III => Coproporphyrinogen III. Uroporphyrinogen III <=> Coproporphyrinogen III + 4 CO2 (R03197, EC 4.1.1.37). Catalysed by uroporphyrinogen decarboxylase: hemE (NSPWAT_2541).
(8) Coproporphyrinogen III => Protoporphyrinogen IX. Reaction R03220 or R06895. No gene is listed for this step.
(9) Protoporphyrinogen IX => Protoporphyrin. Reaction R03222 or R09489 or R12605. No gene is listed for this step.
(10) Protoporphyrin => Heme. Reaction R00310. No gene is listed for this step.

[De novo pyrimidine biosynthesis, glutamine (+ PRPP) => UMP (module M00051, partly present)]
(1) L-Glutamine => Carbamoyl phosphate. 2 ATP + L-Glutamine + HCO3- + H2O <=> 2 ADP + Orthophosphate + L-Glutamate + Carbamoyl phosphate (R00575, EC 6.3.5.5). Catalysed by carbamoyl-phosphate synthase large subunit: carB (NSPWAT_1449); carbamoyl-phosphate synthase small subunit: carA (NSPWAT_1451).
(2) Carbamoyl phosphate => N-Carbamoyl-L-aspartate. Carbamoyl phosphate + L-Aspartate <=> Orthophosphate + N-Carbamoyl-L-aspartate (R01397, EC 2.1.3.2). Catalysed by aspartate carbamoyltransferase catalytic subunit: pyrB (NSPWAT_1453).
(3) N-Carbamoyl-L-aspartate => (S)-Dihydroorotate. (S)-Dihydroorotate + H2O <=> N-Carbamoyl-L-aspartate (R01993, EC 3.5.2.3). Catalysed by dihydroorotase: pyrC (NSPWAT_1452).
(4) (S)-Dihydroorotate => Orotate. (S)-Dihydroorotate + NAD+ <=> Orotate + H+ + NADH (R01869, EC 1.3.1.14). Catalysed by dihydroorotate dehydrogenase (NAD+) catalytic subunit: pyrD (NSPWAT_1295).
(5) Orotate + 5-Phospho-alpha-D-ribose 1-diphosphate => Orotidine 5'-phosphate. Orotidine 5'-phosphate + Diphosphate <=> Orotate + 5-Phospho-alpha-D-ribose 1-diphosphate (R01870, EC 2.4.2.10). Catalysed by orotate phosphoribosyltransferase: pyrE (NSPWAT_1786).
(6) Orotidine 5'-phosphate => UMP. Orotidine 5'-phosphate <=> UMP + CO2 (R00965, EC 4.1.1.23). Catalysed by orotidine-5'-phosphate decarboxylase: pyrF (NSPWAT_2817).

[Pimeloyl-ACP biosynthesis, BioC-BioH pathway, malonyl-ACP => pimeloyl-ACP (module M00572, partly present)]
(1) Malonyl-[acyl-carrier protein] => Malonyl-[acp] methyl ester. Reaction R09543. No gene is listed for this step.
(2) Malonyl-[acp] methyl ester => 3-Ketoglutaryl-[acp] methyl ester. Malonyl-[acp] methyl ester + Malonyl-[acyl-carrier protein] <=> 3-Ketoglutaryl-[acp] methyl ester + CO2 + Acyl-carrier protein (R10115, EC 2.3.1.179). Catalysed by 3-oxoacyl-[acyl-carrier-protein] synthase II: fabF (NSPWAT_1400), fabF (NSPWAT_2696).
(3) 3-Ketoglutaryl-[acp] methyl ester => 3-Hydroxyglutaryl-[acp] methyl ester. 3-Ketoglutaryl-[acp] methyl ester + NADPH + H+ <=> 3-Hydroxyglutaryl-[acp] methyl ester + NADP+ (R10116, EC 1.1.1.100). Catalysed by 3-oxoacyl-[acyl-carrier protein] reductase: fabG (NSPWAT_0070), fabG (NSPWAT_1398).
(4) 3-Hydroxyglutaryl-[acp] methyl ester => Enoylglutaryl-[acp] methyl ester. 3-Hydroxyglutaryl-[acp] methyl ester <=> Enoylglutaryl-[acp] methyl ester + H2O (R10117, EC 4.2.1.59). Catalysed by 3-hydroxyacyl-[acyl-carrier-protein] dehydratase: fabZ (NSPWAT_0069), fabZ (NSPWAT_0329).
(5) Enoylglutaryl-[acp] methyl ester => Glutaryl-[acp] methyl ester. Reaction R10118. No gene is listed for this step.
(6) Glutaryl-[acp] methyl ester => 3-Ketopimeloyl-[acp] methyl ester. Glutaryl-[acp] methyl ester + Malonyl-[acyl-carrier protein] <=> 3-Ketopimeloyl-[acp] methyl ester + CO2 + Acyl-carrier protein (R10119, EC 2.3.1.179). Catalysed by 3-oxoacyl-[acyl-carrier-protein] synthase II: fabF.
(7) 3-Ketopimeloyl-[acp] methyl ester => 3-Hydroxypimeloyl-[acp] methyl ester. 3-Ketopimeloyl-[acp] methyl ester + NADPH + H+ <=> 3-Hydroxypimeloyl-[acp] methyl ester + NADP+ (R10120, EC 1.1.1.100). Catalysed by 3-oxoacyl-[acyl-carrier protein] reductase: fabG.
(8) 3-Hydroxypimeloyl-[acp] methyl ester => Enoylpimeloyl-[acp] methyl ester. 3-Hydroxypimeloyl-[acp] methyl ester <=> Enoylpimeloyl-[acp] methyl ester + H2O (R10121, EC 4.2.1.59). Catalysed by 3-hydroxyacyl-[acyl-carrier-protein] dehydratase: fabZ.
(9) Enoylpimeloyl-[acp] methyl ester => Pimeloyl-[acyl-carrier protein] methyl ester. Reaction R10122. No gene is listed for this step.
(10) Pimeloyl-[acyl-carrier protein] methyl ester => Pimeloyl-[acyl-carrier protein]. Reaction R09725. No gene is listed for this step.

[Thiamine biosynthesis, prokaryotes, AIR (+ DXP/tyrosine) => TMP/TPP (module M00127, partly present)]
(1) Sulfur-carrier protein => Adenylyl-[sulfur-carrier protein]. Reaction R07459. No gene is listed for this step.
(2) Adenylyl-[sulfur-carrier protein] => Thiocarboxy-[sulfur-carrier protein]. Reaction R07461. No gene is listed for this step.
(3) New starting compound: L-Tyrosine => Iminoglycine. Reaction R10246. No gene is listed for this step.
(4) 1-Deoxy-D-xylulose 5-phosphate + Iminoglycine + Thiocarboxy-[sulfur-carrier protein] => 2-[(2R,5Z)-2-Carboxy-4-methylthiazol-5(2H)-ylidene]ethyl phosphate. 1-Deoxy-D-xylulose 5-phosphate + Iminoglycine + Thiocarboxy-[sulfur-carrier protein] <=> 2-[(2R,5Z)-2-Carboxy-4-methylthiazol-5(2H)-ylidene]ethyl phosphate + Sulfur-carrier protein + 2 H2O (R10247, EC 2.8.1.10). Catalysed by thiazole synthase: thiG (NSPWAT_2765).
(5) 2-[(2R,5Z)-2-Carboxy-4-methylthiazol-5(2H)-ylidene]ethyl phosphate => 2-(2-Carboxy-4-methylthiazol-5-yl)ethyl phosphate. Reaction R09977. No gene is listed for this step.
(6) New starting compound: Aminoimidazole ribotide => 4-Amino-2-methyl-5-(phosphooxymethyl)pyrimidine. Aminoimidazole ribotide + S-Adenosyl-L-methionine <=> 4-Amino-2-methyl-5-(phosphooxymethyl)pyrimidine + 5'-Deoxyadenosine + L-Methionine + Formate + CO (R03472, EC 4.1.99.17). Catalysed by phosphomethylpyrimidine synthase: thiC (NSPWAT_2767).
(7) 4-Amino-2-methyl-5-(phosphooxymethyl)pyrimidine => 4-Amino-5-hydroxymethyl-2-methylpyrimidine diphosphate. ATP + 4-Amino-2-methyl-5-(phosphooxymethyl)pyrimidine <=> ADP + 4-Amino-5-hydroxymethyl-2-methylpyrimidine diphosphate (R04509, EC 2.7.4.7). Catalysed by hydroxymethylpyrimidine/phosphomethylpyrimidine kinase: NSPWAT_1419.
(8) 4-Amino-5-hydroxymethyl-2-methylpyrimidine diphosphate + 2-(2-Carboxy-4-methylthiazol-5-yl)ethyl phosphate => Thiamin monophosphate. 4-Amino-5-hydroxymethyl-2-methylpyrimidine diphosphate + 2-(2-Carboxy-4-methylthiazol-5-yl)ethyl phosphate <=> Thiamin monophosphate + Diphosphate + CO2 (R10712, EC 2.5.1.3). Catalysed by thiamine-phosphate pyrophosphorylase: thiE (NSPWAT_2766).
(9) Thiamin monophosphate => Thiamin diphosphate. ATP + Thiamin monophosphate <=> ADP + Thiamin diphosphate (R00617, EC 2.7.4.16). Catalysed by thiamine-monophosphate kinase: thiL (NSPWAT_1686).

[Cobalamin biosynthesis, cobyrinate a,c-diamide => cobalamin (module M00122, partly present)]
(1) Cob(II)yrinate a,c diamide => Adenosyl cobyrinate a,c diamide. 2 ATP + 2 Cob(II)yrinate a,c diamide + [Reduced NADPH---hemoprotein reductase] <=> 2 Triphosphate + 2 Adenosyl cobyrinate a,c diamide + [Oxidized NADPH---hemoprotein reductase] (R12184, EC 2.5.1.17). Catalysed by cob(I)alamin adenosyltransferase: yvqK (NSPWAT_1455); cob(I)alamin adenosyltransferase: cobO (NSPWAT_2488).
(2) Adenosyl cobyrinate a,c diamide => Adenosyl cobyrinate hexaamide. Adenosyl cobyrinate a,c diamide + 4 L-Glutamine + 4 ATP + 4 H2O <=> Adenosyl cobyrinate hexaamide + 4 L-Glutamate + 4 Orthophosphate + 4 ADP (R05225, EC 6.3.5.10). Catalysed by adenosylcobyric acid synthase: cobQ (NSPWAT_1724).
(3) Adenosyl cobyrinate hexaamide => Adenosyl cobinamide. ATP + Adenosyl cobyrinate hexaamide + (R)-1-Aminopropan-2-ol <=> ADP + Orthophosphate + Adenosyl cobinamide (R07302, EC 6.3.1.10). Catalysed by adenosylcobinamide-phosphate synthase: cobD (NSPWAT_2483).
(4) Adenosyl cobinamide => Adenosyl cobinamide phosphate. Reaction R05221 or R06558. No gene is listed for this step.
- Alternative to steps 3-4: Adenosyl cobyrinate hexaamide => Adenosyl cobinamide phosphate. Adenosyl cobyrinate hexaamide + D-1-Aminopropan-2-ol O-phosphate + ATP <=> Adenosyl cobinamide phosphate + ADP + Orthophosphate (R06529, EC 6.3.1.10). Catalysed by adenosylcobinamide-phosphate synthase: cobD.
(5) Adenosyl cobinamide phosphate => Adenosine-GDP-cobinamide. Reaction R05222. No gene is listed for this step.
(6) New starting compound: Dimethylbenzimidazole => N1-(5-Phospho-alpha-D-ribosyl)-5,6-dimethylbenzimidazole. Nicotinate D-ribonucleotide + Dimethylbenzimidazole <=> Nicotinate + N1-(5-Phospho-alpha-D-ribosyl)-5,6-dimethylbenzimidazole + H+ (R04148, EC 2.4.2.21). Catalysed by nicotinate-nucleotide--dimethylbenzimidazole phosphoribosyltransferase: cobT (NSPWAT_2489).
(7) N1-(5-Phospho-alpha-D-ribosyl)-5,6-dimethylbenzimidazole => alpha-Ribazole. Reaction R04594. No gene is listed for this step.
(8) Adenosine-GDP-cobinamide + alpha-Ribazole => Cobamide coenzyme. Reaction R05223. No gene is listed for this step.

[NAD biosynthesis, aspartate => quinolinate => NAD (module M00115, partly present)]
(1) L-Aspartate => Iminoaspartate. L-Aspartate + Oxygen <=> Iminoaspartate + Hydrogen peroxide (R00481, EC 1.4.3.16). Catalysed by L-aspartate oxidase: nadB (NSPWAT_2672).
(2) Iminoaspartate => Quinolinate. Quinolinate + 2 H2O + Orthophosphate <=> Iminoaspartate + Glycerone phosphate (R04292, EC 2.5.1.72). Catalysed by quinolinate synthase: nadA (NSPWAT_2801).
(3) Quinolinate => Nicotinate D-ribonucleotide. Nicotinate D-ribonucleotide + Diphosphate + CO2 <=> Quinolinate + 5-Phospho-alpha-D-ribose 1-diphosphate (R03348, EC 2.4.2.19). Catalysed by nicotinate-nucleotide pyrophosphorylase (carboxylating): nadC (NSPWAT_1492).
(4) Nicotinate D-ribonucleotide => Deamino-NAD+. Reaction R03005. No gene is listed for this step.
(5) Deamino-NAD+ => NAD+. ATP + Deamino-NAD+ + L-Glutamine + H2O <=> AMP + Diphosphate + NAD+ + L-Glutamate (R00257, EC 6.3.5.1). Catalysed by NAD+ synthase (glutamine-hydrolysing): nadE (NSPWAT_0632).

[Pantothenate biosynthesis, valine/L-aspartate => pantothenate (module M00119, partly present)]
(1) L-Valine <=> 3-Methyl-2-oxobutanoic acid. L-Valine + 2-Oxoglutarate <=> 3-Methyl-2-oxobutanoic acid + L-Glutamate (R01214, EC 2.6.1.42). Catalysed by branched-chain amino acid aminotransferase: ilvE (NSPWAT_0621), ilvE (NSPWAT_1438), NSPWAT_1466.
(2) 3-Methyl-2-oxobutanoic acid => 2-Dehydropantoate. 5,10-Methylenetetrahydrofolate + 3-Methyl-2-oxobutanoic acid + H2O <=> Tetrahydrofolate + 2-Dehydropantoate (R01226, EC 2.1.2.11). Catalysed by 3-methyl-2-oxobutanoate hydroxymethyltransferase: panB (NSPWAT_1863).
(3) 2-Dehydropantoate => (R)-Pantoate. Reaction R02472. No gene is listed for this step.
(4) New starting compound: L-Aspartate => beta-Alanine. L-Aspartate <=> beta-Alanine + CO2 (R00489, EC 4.1.1.11). Catalysed by aspartate 1-decarboxylase: panD (NSPWAT_1865).
(5) (R)-Pantoate + beta-Alanine => Pantothenate. ATP + (R)-Pantoate + beta-Alanine <=> AMP + Diphosphate + Pantothenate (R02473, EC 6.3.2.1). Catalysed by pantoate--beta-alanine ligase: panC (NSPWAT_1864).

[Biotin biosynthesis, pimeloyl-ACP/CoA => biotin (module M00123, partly present)]
(1) Pimeloyl-[acyl-carrier protein] => 8-Amino-7-oxononanoate. Pimeloyl-[acyl-carrier protein] + L-Alanine <=> 8-Amino-7-oxononanoate + Acyl-carrier protein + CO2 (R10124, EC 2.3.1.47). Catalysed by 8-amino-7-oxononanoate synthase: bioF (NSPWAT_1463).
(2) New starting compound: Pimeloyl-CoA => 8-Amino-7-oxononanoate. Pimeloyl-CoA + L-Alanine <=> 8-Amino-7-oxononanoate + CoA + CO2 (R03210, EC 2.3.1.47). Catalysed by 8-amino-7-oxononanoate synthase: bioF.
(3) 8-Amino-7-oxononanoate => 7,8-Diaminononanoate. S-Adenosyl-L-methionine + 8-Amino-7-oxononanoate <=> S-Adenosyl-4-methylthio-2-oxobutanoate + 7,8-Diaminononanoate (R03231, EC 2.6.1.62). Catalysed by adenosylmethionine---8-amino-7-oxononanoate aminotransferase: bioA (NSPWAT_1049).
(4) 7,8-Diaminononanoate => Dethiobiotin. Reaction R03182. No gene is listed for this step.
(5) Dethiobiotin => Biotin. Dethiobiotin + Sulfur donor + 2 S-Adenosyl-L-methionine + 2 e- + 2 H+ <=> Biotin + 2 L-Methionine + 2 5'-Deoxyadenosine (R01078, EC 2.8.1.6). Catalysed by biotin synthase: bioB (NSPWAT_2352).

[Menaquinone biosynthesis, modified futalosine pathway (module M00931, partly present)]
(1) Chorismate => 3-[(1-Carboxyvinyl)oxy]benzoate. Chorismate <=> 3-[(1-Carboxyvinyl)oxy]benzoate + H2O (R10666, EC 4.2.1.151). Catalysed by chorismate dehydratase: mqnA (NSPWAT_2742).
(2) 3-[(1-Carboxyvinyl)oxy]benzoate => 6-Amino-6-deoxyfutalosine. S-Adenosyl-L-methionine + 3-[(1-Carboxyvinyl)oxy]benzoate + H2O <=> 6-Amino-6-deoxyfutalosine + L-Methionine + HCO3- (R10667, EC 2.5.1.120). Catalysed by aminodeoxyfutalosine synthase: mqnE (NSPWAT_1821).
(3) 6-Amino-6-deoxyfutalosine => Dehypoxanthine futalosine. Reaction R10668. No gene is listed for this step.
(4) Dehypoxanthine futalosine => Cyclic dehypoxanthine futalosine. Dehypoxanthine futalosine + S-Adenosyl-L-methionine <=> Cyclic dehypoxanthine futalosine + 5'-Deoxyadenosine + L-Methionine (R08588, EC 1.21.98.1). Catalysed by cyclic dehypoxanthinyl futalosine synthase: mqnC (NSPWAT_0384).
(5) Cyclic dehypoxanthine futalosine => 1,4-Dihydroxy-6-naphthoate. Reaction R08589. No gene is listed for this step.

[Lipoic acid biosynthesis, plants and bacteria, octanoyl-ACP => dihydrolipoyl-E2/H (module M00881, partly present)]
(1) Octanoyl-[acp] => [Lipoyl-carrier protein E2]-N6-octanoyl-L-lysine. Reaction R12427. No gene is listed for this step.
(2) [Lipoyl-carrier protein E2]-N6-octanoyl-L-lysine => Enzyme N6-(dihydrolipoyl)lysine. [Lipoyl-carrier protein E2]-N6-octanoyl-L-lysine + [Fe-S] cluster scaffold protein carrying a [4Fe-4S]2+ cluster + 2 S-Adenosyl-L-methionine + 2 Reduced [2Fe-2S] ferredoxin + 8 H+ <=> Enzyme N6-(dihydrolipoyl)lysine + [Fe-S] cluster scaffold protein + 2 Hydrogen sulfide + 4 Fe2+ + 2 L-Methionine + 2 5'-Deoxyadenosine + 2 Oxidized [2Fe-2S] ferredoxin (R12423, EC 2.8.1.8). Catalysed by lipoyl synthase: lipA (NSPWAT_1631).
(3) From the substrate of step 1: Octanoyl-[acp] => [Glycine cleavage system H]-N6-octanoyl-L-lysine. Reaction R12428. No gene is listed for this step.
(4) [Glycine cleavage system H]-N6-octanoyl-L-lysine => Dihydrolipoylprotein. [Glycine cleavage system H]-N6-octanoyl-L-lysine + [Fe-S] cluster scaffold protein carrying a [4Fe-4S]2+ cluster + 2 S-Adenosyl-L-methionine + 2 Reduced [2Fe-2S] ferredoxin + 8 H+ <=> Dihydrolipoylprotein + [Fe-S] cluster scaffold protein + 2 Hydrogen sulfide + 4 Fe2+ + 2 L-Methionine + 2 5'-Deoxyadenosine + 2 Oxidized [2Fe-2S] ferredoxin (R12424, EC 2.8.1.8). Catalysed by lipoyl synthase: lipA.

[Further reactions]
- Uroporphyrinogen III => Precorrin 2. 2 S-Adenosyl-L-methionine + Uroporphyrinogen III <=> 2 S-Adenosyl-L-homocysteine + Precorrin 2 (R03194, EC 2.1.1.107). Catalysed by uroporphyrinogen III methyltransferase / synthase: NSPWAT_0388.
- Cobyrinate => Cob(II)yrinate a,c diamide. Cobyrinate + 2 L-Glutamine + 2 ATP + 2 H2O <=> Cob(II)yrinate a,c diamide + 2 L-Glutamate + 2 ADP + 2 Orthophosphate (R05815, EC 6.3.5.11). Catalysed by cobyrinic acid a,c-diamide synthase: cbiA (NSPWAT_2487).
- Hydrogenobyrinate => Hydrogenobyrinate a,c diamide. Hydrogenobyrinate + 2 L-Glutamine + 2 ATP + 2 H2O <=> Hydrogenobyrinate a,c diamide + 2 Orthophosphate + 2 L-Glutamate + 2 ADP (R05224, EC 6.3.5.9). Catalysed by cobyrinic acid a,c-diamide synthase: cbiA.
- Demethylmenaquinol => Menaquinol. Demethylmenaquinol + S-Adenosyl-L-methionine <=> Menaquinol + S-Adenosyl-L-homocysteine (R09736, EC 2.1.1.163). Catalysed by demethylmenaquinone methyltransferase / 2-methoxy-6-polyprenyl-1,4-benzoquinol methylase: ubiE (NSPWAT_1479).
- 4-Hydroxybenzoate + all-trans-Polyprenyl diphosphate => 4-Hydroxy-3-polyprenylbenzoate. all-trans-Polyprenyl diphosphate + 4-Hydroxybenzoate <=> 4-Hydroxy-3-polyprenylbenzoate + Diphosphate (R05000, EC 2.5.1.39). Catalysed by 4-hydroxybenzoate polyprenyltransferase: NSPWAT_1825.
- 4-Hydroxy-3-polyprenylbenzoate => 2-Polyprenylphenol. 2-Polyprenylphenol + CO2 <=> 4-Hydroxy-3-polyprenylbenzoate (R04985, EC 4.1.1.98). Catalysed by 4-hydroxy-3-polyprenylbenzoate decarboxylase: ubiD (NSPWAT_1213); flavin prenyltransferase: ubiX (NSPWAT_1732).
- 2-Methoxy-6-all-trans-polyprenyl-1,4-benzoquinol => 5-Methoxy-2-methyl-3-(all-trans-polyprenyl)benzene-1,4-diol. S-Adenosyl-L-methionine + 2-Methoxy-6-all-trans-polyprenyl-1,4-benzoquinol <=> S-Adenosyl-L-homocysteine + 5-Methoxy-2-methyl-3-(all-trans-polyprenyl)benzene-1,4-diol (R09737, EC 2.1.1.201). Catalysed by demethylmenaquinone methyltransferase / 2-methoxy-6-polyprenyl-1,4-benzoquinol methylase: ubiE.
- 6-(Hydroxymethyl)-7,8-dihydropterin => Dihydropteroate. 6-(Hydroxymethyl)-7,8-dihydropterin + 4-Aminobenzoate <=> Dihydropteroate + H2O (R03066, EC 2.5.1.15). Catalysed by dihydropteroate synthase: folP (NSPWAT_1555).
- 6-Hydroxymethyl-7,8-dihydropterin diphosphate => Dihydropteroate. 6-Hydroxymethyl-7,8-dihydropterin diphosphate + 4-Aminobenzoate <=> Diphosphate + Dihydropteroate (R03067, EC 2.5.1.15). Catalysed by dihydropteroate synthase: folP.
- UDP-glucose => UDP-glucuronate. UDP-glucose + H2O + 2 NAD+ <=> UDP-glucuronate + 2 NADH + 2 H+ (R00286, EC 1.1.1.22). Catalysed by UDPglucose 6-dehydrogenase: ugd (NSPWAT_1359).
- 3-Amino-2-oxopropyl phosphate => Pyridoxine phosphate. 3-Amino-2-oxopropyl phosphate + 1-Deoxy-D-xylulose 5-phosphate <=> Pyridoxine phosphate + Orthophosphate + 2 H2O (R05838, EC 2.6.99.2). Catalysed by pyridoxine 5-phosphate synthase: pdxJ (NSPWAT_1554).
- 3-Sulfopyruvate => Sulfoacetaldehyde. 3-Sulfopyruvate <=> Sulfoacetaldehyde + CO2 (R05774, EC 4.1.1.79). Catalysed by sulfopyruvate decarboxylase subunit alpha: comD (NSPWAT_2707).
- Fe-coproporphyrin III => Heme. Fe-coproporphyrin III + 2 S-Adenosyl-L-methionine <=> Heme + 2 CO2 + 2 5'-Deoxyadenosine + 2 L-Methionine (R12002, EC 1.3.98.6). Catalysed by AdoMet-dependent heme synthase: NSPWAT_1879.
- GTP => 7,8-Dihydroneopterin 3'-triphosphate. GTP + H2O <=> 7,8-Dihydroneopterin 3'-triphosphate + Formate (R00424, EC 3.5.4.16). Catalysed by GTP cyclohydrolase IA: folE (NSPWAT_1164).
- 7,8-Dihydroneopterin 3'-triphosphate => 6-Pyruvoyltetrahydropterin. 7,8-Dihydroneopterin 3'-triphosphate <=> 6-Pyruvoyltetrahydropterin + Triphosphate (R04286, EC 4.2.3.12). Catalysed by 6-pyruvoyltetrahydropterin/6-carboxytetrahydropterin synthase: NSPWAT_1050, NSPWAT_1165.
- 4-Methyl-5-(2-phosphooxyethyl)thiazole + 4-Amino-5-hydroxymethyl-2-methylpyrimidine diphosphate => Thiamin monophosphate. 4-Amino-5-hydroxymethyl-2-methylpyrimidine diphosphate + 4-Methyl-5-(2-phosphooxyethyl)thiazole <=> Diphosphate + Thiamin monophosphate (R03223, EC 2.5.1.3). Catalysed by thiamine-phosphate pyrophosphorylase: thiE.
- NAD+ => NADP+. ATP + NAD+ <=> ADP + NADP+ (R00104, EC 2.7.1.23). Catalysed by NAD+ kinase: nadK (NSPWAT_0485).
- Thiamine => 5-(2-Hydroxyethyl)-4-methylthiazole + 4-Amino-5-hydroxymethyl-2-methylpyrimidine. Thiamine + H2O <=> 4-Amino-5-hydroxymethyl-2-methylpyrimidine + 5-(2-Hydroxyethyl)-4-methylthiazole + H+ (R02133, EC 3.5.99.2). Catalysed by thiaminase (transcriptional activator TenA): NSPWAT_1420.
- 4-Amino-5-hydroxymethyl-2-methylpyrimidine => 4-Amino-2-methyl-5-(phosphooxymethyl)pyrimidine. ATP + 4-Amino-5-hydroxymethyl-2-methylpyrimidine <=> ADP + 4-Amino-2-methyl-5-(phosphooxymethyl)pyrimidine (R03471, EC 2.7.1.49). Catalysed by hydroxymethylpyrimidine/phosphomethylpyrimidine kinase: NSPWAT_1419.
- Enzyme N6-(dihydrolipoyl)lysine <=> Enzyme N6-(lipoyl)lysine. Enzyme N6-(dihydrolipoyl)lysine + NAD+ <=> Enzyme N6-(lipoyl)lysine + NADH + H+ (R07618, EC 1.8.1.4). Catalysed by dihydrolipoyl dehydrogenase: lpd (NSPWAT_0727), lpdA (NSPWAT_1372).
- L-Methionine => S-Adenosyl-L-methionine. Orthophosphate + Diphosphate + S-Adenosyl-L-methionine <=> ATP + L-Methionine + H2O (R00177, EC 2.5.1.6). Catalysed by S-adenosylmethionine synthetase: metK (NSPWAT_1619).
- Nicotinate => Nicotinate D-ribonucleotide. Nicotinate D-ribonucleotide + Diphosphate + ADP + Orthophosphate <=> Nicotinate + 5-Phospho-alpha-D-ribose 1-diphosphate + ATP + H2O + H+ (R01724, EC 6.3.4.21). Catalysed by nicotinate phosphoribosyltransferase: NSPWAT_2365.
- Cob(I)alamin => Cobamide coenzyme. ATP + Cob(I)alamin <=> Triphosphate + Cobamide coenzyme (R01492, EC 2.5.1.17). Catalysed by cob(I)alamin adenosyltransferase: yvqK; cob(I)alamin adenosyltransferase: cobO.
- 3-(4-Hydroxyphenyl)pyruvate => Homogentisate. 3-(4-Hydroxyphenyl)pyruvate + Oxygen <=> Homogentisate + CO2 (R02521, EC 1.13.11.27). Catalysed by 4-hydroxyphenylpyruvate dioxygenase: NSPWAT_2286.
- L-Cysteine => [Enzyme]-S-sulfanylcysteine. [Enzyme]-cysteine + L-Cysteine <=> [Enzyme]-S-sulfanylcysteine + L-Alanine (R07460, EC 2.8.1.7). Catalysed by cysteine desulfurase: iscS (NSPWAT_1638).

[Other genes on the map]
- NSPWAT_1729: 2-amino-4-hydroxy-6-hydroxymethyldihydropteridinepyrophosphokinase [K00950; EC 2.7.6.3]

[Modules complete in this genome]
- Adenine ribonucleotide biosynthesis, IMP => ADP,ATP (M00049)
- Pyrimidine ribonucleotide biosynthesis, UMP => UDP/UTP,CDP/CTP (M00052)
- C1-unit interconversion, prokaryotes (M00140)
- Coenzyme A biosynthesis, pantothenate => CoA (M00120)
- Molybdenum cofactor biosynthesis, GTP => molybdenum cofactor (M00880)
